Cardiolipin Biosynthesis CL(22:6(4Z,7Z,10Z,13Z,16Z,19Z)/20:3(5Z,8Z,11Z)/18:2(9Z,12Z)/18:1(9Z)) (SMP0080410, PW081426)

Organism: Bos taurus
Category: Metabolic

Summary:
Cardiolipin (CL) is an important component of the inner mitochondrial membrane where it constitutes about 20% of the total lipid composition. It is essential for the optimal function of numerous enzymes that are involved in mitochondrial energy metabolism. (Wikipedia) Cardiolipin biosynthesis occurs mainly in the mitochondria, but there also exists an alternative synthesis route for CDP-diacylglycerol that takes place in the endoplasmic reticulum. This second route may supplement this pathway. All membrane-localized enzymes are coloured dark green in the image. First, dihydroxyacetone phosphate (or glycerone phosphate) from glycolysis is used by the cytosolic enzyme glycerol-3-phosphate dehydrogenase [NAD(+)] to synthesize sn-glycerol 3-phosphate. Second, the mitochondrial outer membrane enzyme glycerol-3-phosphate acyltransferase esterifies an acyl-group to the sn-1 position of sn-glycerol 3-phosphate to form 1-acyl-sn-glycerol 3-phosphate (lysophosphatidic acid or LPA). Third, the enzyme 1-acyl-sn-glycerol-3-phosphate acyltransferase converts LPA into phosphatidic acid (PA or 1,2-diacyl-sn-glycerol 3-phosphate) by esterifying an acyl-group to the sn-2 position of the glycerol backbone. PA is then transferred to the inner mitochondrial membrane to continue cardiolipin synthesis. Fourth, magnesium-dependent phosphatidate cytidylyltransferase catalyzes the conversion of PA into CDP-diacylglycerol. Fifth, CDP-diacylglycerol--glycerol-3-phosphate 3-phosphatidyltransferase synthesizes phosphatidylglycerophosphate (PGP). Sixth, phosphatidylglycerophosphatase and protein-tyrosine phosphatase dephosphorylates PGP to form phosphatidylglycerol (PG). Last, cardiolipin synthase catalyzes the synthesis of cardiolipin by transferring a phosphatidyl group from a second CDP-diacylglycerol to PG. It requires a divalent metal cation cofactor.

Reactions:
1. NADH + Dihydroxyacetone phosphate + Hydrogen Ion => NAD + Glycerol 3-phosphate; enzyme: Glycerol-3-phosphate dehydrogenase [NAD(+)], cytoplasmic (GPD1)
2. Docosahexaenoyl-CoA + Glycerol 3-phosphate => Coenzyme A + LPA(22:6(4Z,7Z,10Z,13Z,16Z,19Z)/0:0); enzyme: Dihydroxyacetone phosphate acyltransferase (GNPAT)
3. Meadoyl-CoA + LPA(22:6(4Z,7Z,10Z,13Z,16Z,19Z)/0:0) => Coenzyme A + PA(22:6(4Z,7Z,10Z,13Z,16Z,19Z)/20:3(5Z,8Z,11Z)); enzyme: 1-acyl-sn-glycerol-3-phosphate acyltransferase delta (AGPAT4)
4. Transport: PA(22:6(4Z,7Z,10Z,13Z,16Z,19Z)/20:3(5Z,8Z,11Z)) [Mitochondrial Outer Membrane] => PA(22:6(4Z,7Z,10Z,13Z,16Z,19Z)/20:3(5Z,8Z,11Z)) [Mitochondrial Inner Membrane]
5. Cytidine triphosphate + PA(22:6(4Z,7Z,10Z,13Z,16Z,19Z)/20:3(5Z,8Z,11Z)) => CDP-DG(22:6(4Z,7Z,10Z,13Z,16Z,19Z)/20:3(5Z,8Z,11Z)) + Pyrophosphate; enzyme: Phosphatidate cytidylyltransferase 2 (CDS2); EC 2.7.7.41
6. CDP-DG(22:6(4Z,7Z,10Z,13Z,16Z,19Z)/20:3(5Z,8Z,11Z)) + Glycerol 3-phosphate => Cytidine monophosphate + PGP(22:6(4Z,7Z,10Z,13Z,16Z,19Z)/20:3(5Z,8Z,11Z)); enzyme: CDP-diacylglycerol--glycerol-3-phosphate 3-phosphatidyltransferase, mitochondrial (PGS1); EC 2.7.8.5
7. Water + PGP(22:6(4Z,7Z,10Z,13Z,16Z,19Z)/20:3(5Z,8Z,11Z)) => PG(22:6(4Z,7Z,10Z,13Z,16Z,19Z)/20:3(5Z,8Z,11Z)) + Phosphate; enzyme: Protein tyrosine phosphatase, mitochondrial 1 (PTPMT1)
8. PG(22:6(4Z,7Z,10Z,13Z,16Z,19Z)/20:3(5Z,8Z,11Z)) + CDP-DG(18:2(9Z,12Z)/18:1(9Z)) => Cytidine monophosphate + CL(22:6(4Z,7Z,10Z,13Z,16Z,19Z)/20:3(5Z,8Z,11Z)/18:2(9Z,12Z)/18:1(9Z)); enzyme: CRLS1 protein (CRLS1)

Linked pathways:
Glycolysis via Dihydroxyacetone phosphate

Proteins:
Glycerol-3-phosphate dehydrogenase [NAD(+)], cytoplasmic (GPD1, Q5EA88); Phosphatidate cytidylyltransferase 2 (CDS2, A0JNC1); Dihydroxyacetone phosphate acyltransferase (GNPAT, A4IF87); CDP-diacylglycerol--glycerol-3-phosphate 3-phosphatidyltransferase, mitochondrial (PGS1, Q2KJ28); CRLS1 protein (CRLS1, A5PJS7); Protein tyrosine phosphatase, mitochondrial 1 (PTPMT1, Q2NKZ7); 1-acyl-sn-glycerol-3-phosphate acyltransferase delta (AGPAT4, Q5E9R2)

Metabolites:
CDP-DG(18:2(9Z,12Z)/18:1(9Z)); CDP-DG(22:6(4Z,7Z,10Z,13Z,16Z,19Z)/20:3(5Z,8Z,11Z)); CL(22:6(4Z,7Z,10Z,13Z,16Z,19Z)/20:3(5Z,8Z,11Z)/18:2(9Z,12Z)/18:1(9Z)); Coenzyme A; Cytidine monophosphate; Cytidine triphosphate; Dihydroxyacetone phosphate; Docosahexaenoyl-CoA; Glycerol 3-phosphate; Hydrogen Ion; LPA(22:6(4Z,7Z,10Z,13Z,16Z,19Z)/0:0); Meadoyl-CoA; NAD; NADH; PA(22:6(4Z,7Z,10Z,13Z,16Z,19Z)/20:3(5Z,8Z,11Z)); PG(22:6(4Z,7Z,10Z,13Z,16Z,19Z)/20:3(5Z,8Z,11Z)); PGP(22:6(4Z,7Z,10Z,13Z,16Z,19Z)/20:3(5Z,8Z,11Z)); Phosphate; Pyrophosphate; Water